Biosynthesis of siderophore group nonribosomal peptides - Citrobacter sp. XT1-2-2
KEGG pathway cix01053
Organism: Citrobacter sp. XT1-2-2 (Prokaryotes > Bacteria > Enterobacteria > Citrobacter)
Derived from the reference map by orthology, which does not show that the pathway is active here.
Only part of this genome's gene assignments is listed here.
Class: Metabolism > Metabolism of terpenoids and polyketides

Reactions:
  Chorismate <=> Isochorismate (R01717, EC 5.4.4.2). Catalysed by isochorismate synthase: entC (M4I31_16900); menaquinone-specific isochorismate synthase: menF (M4I31_07675).
  Isochorismate => (2S,3S)-2,3-Dihydro-2,3-dihydroxybenzoate. Isochorismate + H2O <=> (2S,3S)-2,3-Dihydro-2,3-dihydroxybenzoate + Pyruvate (R03037, EC 3.3.2.1). Catalysed by bifunctional isochorismate lyase / aryl carrier protein: M4I31_16890.
  (2S,3S)-2,3-Dihydro-2,3-dihydroxybenzoate => 2,3-Dihydroxybenzoate. (2S,3S)-2,3-Dihydro-2,3-dihydroxybenzoate + NAD+ <=> 2,3-Dihydroxybenzoate + NADH + H+ (R01505, EC 1.3.1.28). Catalysed by 2,3-dihydro-2,3-dihydroxybenzoate dehydrogenase: entA (M4I31_16885).
  2,3-Dihydroxybenzoate => Enterochelin. 6 ATP + 3 2,3-Dihydroxybenzoate + 3 L-Serine <=> Enterochelin + 6 AMP + 6 Diphosphate (R07644, EC 6.3.2.14). Catalysed by bifunctional isochorismate lyase / aryl carrier protein: M4I31_16890; enterobactin synthetase component D / holo-[acyl-carrier protein] synthase: entD (M4I31_16955); 2,3-dihydroxybenzoate---[aryl-carrier protein] ligase: entE (M4I31_16895); L-serine---[L-seryl-carrier protein] ligase: entF (M4I31_16935).

Other genes on the map:
  entH (M4I31_16880): proofreading thioesterase EntH [K24147]
